2016_01_18_meoh_models (marichards/methanococcus): De Novo Pyrimidine Synthesis
Organism: an organism or community that the file does not name
7 reactions and 11 genes.

- Uracil + PRPP -> PPi + UMP in the cytosol. UMP:pyrophosphate phosphoribosyltransferase (EC 2.4.2.9), encoded by mmp0680.
- H2O + S-Dihydroorotate <-> H+ + N-Carbamoyl-L-aspartate in the cytosol. (S)-Dihydroorotate amidohydrolase (EC 3.5.2.3), encoded by mmp1009.
- H2O + 2 ATP + H2CO3 + L-Glutamine -> H+ + Phosphate + 2 ADP + L-Glutamate + Carbamoylphosphate in the cytosol. Carbon-dioxide:L-glutamine amido-ligase (ADP-forming, (EC 6.3.5.5), encoded by mmp1589 and mmp1013.
- L-Aspartate + Carbamoylphosphate -> 2 H+ + Phosphate + N-Carbamoyl-L-aspartate in the cytosol. Carbamoyl-phosphate:L-aspartate carbamoyltransferase (EC 2.1.3.2), encoded by mmp1104 or mmp1659.
- NAD + S-Dihydroorotate <-> H+ + NADH + Orotate in the cytosol. (S)-Dihydroorotate:(acceptor) oxidoreductase (EC 1.3.1.14, 1.3.99.11, 1.3.3.2), encoded by mmp0439 and mmp0919.
- PRPP + Orotate -> PPi + Orotidylic acid in the cytosol. Orotidine-5'-phosphate:pyrophosphate phosphoribosyltransferase (EC 2.4.2.10), encoded by mmp0079 or mmp1492.
- H+ + Orotidylic acid -> CO2 + UMP in the cytosol. Orotidine-5'-phosphate carboxy-lyase (EC 4.1.1.23), encoded by mmp0602.

Genes: mmp1104, mmp1659, mmp0602, mmp0680, mmp1009, mmp1589, mmp1013, mmp0079, mmp1492, mmp0439, mmp0919